Pathway: Fatty acid biosynthesis - Enterobacter sp. SES19
KEGG pathway ente00061
Organism: Enterobacter sp. SES19 (Prokaryotes > Bacteria > Enterobacteria > Enterobacter)
Genes are placed on KEGG's reference pathway by orthology. The organism may not use every step.
Only part of this genome's gene assignments is listed here.
Class: Metabolism > Lipid metabolism

## Fatty acid biosynthesis, elongation (module M00083, complete in this genome)
1. Acetyl-[acyl-carrier protein] + Malonyl-[acyl-carrier protein] => Acetoacetyl-[acp]. Acetyl-[acyl-carrier protein] + Malonyl-[acyl-carrier protein] <=> Acetoacetyl-[acp] + CO2 + Acyl-carrier protein (R04355, EC 2.3.1.179, 2.3.1.41). Catalysed by 3-oxoacyl-[acyl-carrier-protein] synthase I: GXP72_21415; 3-oxoacyl-[acyl-carrier-protein] synthase II: GXP72_21430.
2. Acetoacetyl-[acp] <=> (3R)-3-Hydroxybutanoyl-[acyl-carrier protein]. (3R)-3-Hydroxybutanoyl-[acyl-carrier protein] + NADP+ <=> Acetoacetyl-[acp] + NADPH + H+ (R04533, EC 1.1.1.100). Catalysed by 3-oxoacyl-[acyl-carrier protein] reductase: fabG (GXP72_08725).
3. (3R)-3-Hydroxybutanoyl-[acyl-carrier protein] <=> But-2-enoyl-[acyl-carrier protein]. (3R)-3-Hydroxybutanoyl-[acyl-carrier protein] <=> But-2-enoyl-[acyl-carrier protein] + H2O (R04428, EC 4.2.1.59). Catalysed by 3-hydroxyacyl-[acyl-carrier protein] dehydratase / trans-2-decenoyl-[acyl-carrier protein] isomerase: fabA (GXP72_07755); 3-hydroxyacyl-[acyl-carrier-protein] dehydratase: fabZ (GXP72_04140).
4. But-2-enoyl-[acyl-carrier protein] <=> Butyryl-[acp]. Butyryl-[acp] + NAD+ <=> But-2-enoyl-[acyl-carrier protein] + NADH + H+ (R04429, EC 1.3.1.9). Catalysed by enoyl-[acyl-carrier protein] reductase I: fabI (GXP72_12920). Alternatively: Butyryl-[acp] + NADP+ <=> But-2-enoyl-[acyl-carrier protein] + NADPH + H+ (R04430, EC 1.3.1.10). Catalysed by enoyl-[acyl-carrier protein] reductase I: fabI.
5. Butyryl-[acp] + Malonyl-[acyl-carrier protein] => 3-Oxohexanoyl-[acp]. Butyryl-[acp] + Malonyl-[acyl-carrier protein] <=> 3-Oxohexanoyl-[acp] + CO2 + Acyl-carrier protein (R04952, EC 2.3.1.179, 2.3.1.41). Catalysed by 3-oxoacyl-[acyl-carrier-protein] synthase I: GXP72_21415; 3-oxoacyl-[acyl-carrier-protein] synthase II: GXP72_21430.
6. 3-Oxohexanoyl-[acp] <=> (3R)-3-Hydroxyhexanoyl-[acyl-carrier protein]. (3R)-3-Hydroxyhexanoyl-[acyl-carrier protein] + NADP+ <=> 3-Oxohexanoyl-[acp] + NADPH + H+ (R04953, EC 1.1.1.100). Catalysed by 3-oxoacyl-[acyl-carrier protein] reductase: fabG.
7. (3R)-3-Hydroxyhexanoyl-[acyl-carrier protein] <=> trans-Hex-2-enoyl-[acp]. (3R)-3-Hydroxyhexanoyl-[acyl-carrier protein] <=> trans-Hex-2-enoyl-[acp] + H2O (R04954, EC 4.2.1.59). Catalysed by 3-hydroxyacyl-[acyl-carrier protein] dehydratase / trans-2-decenoyl-[acyl-carrier protein] isomerase: fabA; 3-hydroxyacyl-[acyl-carrier-protein] dehydratase: fabZ.
8. trans-Hex-2-enoyl-[acp] <=> Hexanoyl-[acp]. Hexanoyl-[acp] + NAD+ <=> trans-Hex-2-enoyl-[acp] + NADH + H+ (R04955, EC 1.3.1.9). Catalysed by enoyl-[acyl-carrier protein] reductase I: fabI. Alternatively: Hexanoyl-[acp] + NADP+ <=> trans-Hex-2-enoyl-[acp] + NADPH + H+ (R04956, EC 1.3.1.10). Catalysed by enoyl-[acyl-carrier protein] reductase I: fabI.
9. Hexanoyl-[acp] + Malonyl-[acyl-carrier protein] => 3-Oxooctanoyl-[acp]. Hexanoyl-[acp] + Malonyl-[acyl-carrier protein] <=> 3-Oxooctanoyl-[acp] + CO2 + Acyl-carrier protein (R04957, EC 2.3.1.179, 2.3.1.41). Catalysed by 3-oxoacyl-[acyl-carrier-protein] synthase I: GXP72_21415; 3-oxoacyl-[acyl-carrier-protein] synthase II: GXP72_21430.
10. 3-Oxooctanoyl-[acp] <=> (3R)-3-Hydroxyoctanoyl-[acyl-carrier protein]. (3R)-3-Hydroxyoctanoyl-[acyl-carrier protein] + NADP+ <=> 3-Oxooctanoyl-[acp] + NADPH + H+ (R04536, EC 1.1.1.100). Catalysed by 3-oxoacyl-[acyl-carrier protein] reductase: fabG.
11. (3R)-3-Hydroxyoctanoyl-[acyl-carrier protein] <=> trans-Oct-2-enoyl-[acp]. (3R)-3-Hydroxyoctanoyl-[acyl-carrier protein] <=> trans-Oct-2-enoyl-[acp] + H2O (R04537, EC 4.2.1.59). Catalysed by 3-hydroxyacyl-[acyl-carrier protein] dehydratase / trans-2-decenoyl-[acyl-carrier protein] isomerase: fabA; 3-hydroxyacyl-[acyl-carrier-protein] dehydratase: fabZ.
12. trans-Oct-2-enoyl-[acp] <=> Octanoyl-[acp]. Octanoyl-[acp] + NAD+ <=> trans-Oct-2-enoyl-[acp] + NADH + H+ (R04958, EC 1.3.1.9). Catalysed by enoyl-[acyl-carrier protein] reductase I: fabI. Alternatively: Octanoyl-[acp] + NADP+ <=> trans-Oct-2-enoyl-[acp] + NADPH + H+ (R04959, EC 1.3.1.10). Catalysed by enoyl-[acyl-carrier protein] reductase I: fabI.
13. Octanoyl-[acp] + Malonyl-[acyl-carrier protein] => 3-Oxodecanoyl-[acp]. Octanoyl-[acp] + Malonyl-[acyl-carrier protein] <=> 3-Oxodecanoyl-[acp] + CO2 + Acyl-carrier protein (R04960, EC 2.3.1.179, 2.3.1.41). Catalysed by 3-oxoacyl-[acyl-carrier-protein] synthase I: GXP72_21415; 3-oxoacyl-[acyl-carrier-protein] synthase II: GXP72_21430.
14. 3-Oxodecanoyl-[acp] <=> (3R)-3-Hydroxydecanoyl-[acyl-carrier protein]. (3R)-3-Hydroxydecanoyl-[acyl-carrier protein] + NADP+ <=> 3-Oxodecanoyl-[acp] + NADPH (R04534, EC 1.1.1.100). Catalysed by 3-oxoacyl-[acyl-carrier protein] reductase: fabG.
15. (3R)-3-Hydroxydecanoyl-[acyl-carrier protein] <=> trans-Dec-2-enoyl-[acp]. (3R)-3-Hydroxydecanoyl-[acyl-carrier protein] <=> trans-Dec-2-enoyl-[acp] + H2O (R04535, EC 4.2.1.59). Catalysed by 3-hydroxyacyl-[acyl-carrier protein] dehydratase / trans-2-decenoyl-[acyl-carrier protein] isomerase: fabA; 3-hydroxyacyl-[acyl-carrier-protein] dehydratase: fabZ.
16. trans-Dec-2-enoyl-[acp] <=> Decanoyl-[acp]. Decanoyl-[acp] + NAD+ <=> trans-Dec-2-enoyl-[acp] + NADH + H+ (R04961, EC 1.3.1.9). Catalysed by enoyl-[acyl-carrier protein] reductase I: fabI. Alternatively: Decanoyl-[acp] + NADP+ <=> trans-Dec-2-enoyl-[acp] + NADPH + H+ (R04962, EC 1.3.1.10). Catalysed by enoyl-[acyl-carrier protein] reductase I: fabI.
17. Decanoyl-[acp] + Malonyl-[acyl-carrier protein] => 3-Oxododecanoyl-[acp]. Decanoyl-[acp] + Malonyl-[acyl-carrier protein] <=> 3-Oxododecanoyl-[acp] + CO2 + Acyl-carrier protein (R04963, EC 2.3.1.179, 2.3.1.41). Catalysed by 3-oxoacyl-[acyl-carrier-protein] synthase I: GXP72_21415; 3-oxoacyl-[acyl-carrier-protein] synthase II: GXP72_21430.
18. 3-Oxododecanoyl-[acp] <=> (3R)-3-Hydroxydodecanoyl-[acyl-carrier protein]. (3R)-3-Hydroxydodecanoyl-[acyl-carrier protein] + NADP+ <=> 3-Oxododecanoyl-[acp] + NADPH + H+ (R04964, EC 1.1.1.100). Catalysed by 3-oxoacyl-[acyl-carrier protein] reductase: fabG.
19. (3R)-3-Hydroxydodecanoyl-[acyl-carrier protein] <=> trans-Dodec-2-enoyl-[acp]. (3R)-3-Hydroxydodecanoyl-[acyl-carrier protein] <=> trans-Dodec-2-enoyl-[acp] + H2O (R04965, EC 4.2.1.59). Catalysed by 3-hydroxyacyl-[acyl-carrier protein] dehydratase / trans-2-decenoyl-[acyl-carrier protein] isomerase: fabA; 3-hydroxyacyl-[acyl-carrier-protein] dehydratase: fabZ.
20. trans-Dodec-2-enoyl-[acp] <=> Dodecanoyl-[acyl-carrier protein]. Dodecanoyl-[acyl-carrier protein] + NAD+ <=> trans-Dodec-2-enoyl-[acp] + NADH + H+ (R04724, EC 1.3.1.9). Catalysed by enoyl-[acyl-carrier protein] reductase I: fabI. Alternatively: Dodecanoyl-[acyl-carrier protein] + NADP+ <=> trans-Dodec-2-enoyl-[acp] + NADPH + H+ (R04725, EC 1.3.1.10). Catalysed by enoyl-[acyl-carrier protein] reductase I: fabI.
21. Dodecanoyl-[acyl-carrier protein] + Malonyl-[acyl-carrier protein] => 3-Oxotetradecanoyl-[acp]. Dodecanoyl-[acyl-carrier protein] + Malonyl-[acyl-carrier protein] <=> 3-Oxotetradecanoyl-[acp] + CO2 + Acyl-carrier protein (R04726, EC 2.3.1.179, 2.3.1.41). Catalysed by 3-oxoacyl-[acyl-carrier-protein] synthase I: GXP72_21415; 3-oxoacyl-[acyl-carrier-protein] synthase II: GXP72_21430.
22. 3-Oxotetradecanoyl-[acp] <=> (3R)-3-Hydroxytetradecanoyl-[acyl-carrier protein]. (3R)-3-Hydroxytetradecanoyl-[acyl-carrier protein] + NADP+ <=> 3-Oxotetradecanoyl-[acp] + NADPH + H+ (R04566, EC 1.1.1.100). Catalysed by 3-oxoacyl-[acyl-carrier protein] reductase: fabG.
23. (3R)-3-Hydroxytetradecanoyl-[acyl-carrier protein] <=> trans-Tetradec-2-enoyl-[acp]. (3R)-3-Hydroxytetradecanoyl-[acyl-carrier protein] <=> trans-Tetradec-2-enoyl-[acp] + H2O (R04568, EC 4.2.1.59). Catalysed by 3-hydroxyacyl-[acyl-carrier protein] dehydratase / trans-2-decenoyl-[acyl-carrier protein] isomerase: fabA; 3-hydroxyacyl-[acyl-carrier-protein] dehydratase: fabZ.
24. trans-Tetradec-2-enoyl-[acp] <=> Tetradecanoyl-[acp]. Tetradecanoyl-[acp] + NAD+ <=> trans-Tetradec-2-enoyl-[acp] + NADH + H+ (R04966, EC 1.3.1.9). Catalysed by enoyl-[acyl-carrier protein] reductase I: fabI. Alternatively: Tetradecanoyl-[acp] + NADP+ <=> trans-Tetradec-2-enoyl-[acp] + NADPH + H+ (R04967, EC 1.3.1.10). Catalysed by enoyl-[acyl-carrier protein] reductase I: fabI.
25. Tetradecanoyl-[acp] + Malonyl-[acyl-carrier protein] => 3-Oxohexadecanoyl-[acp]. Tetradecanoyl-[acp] + Malonyl-[acyl-carrier protein] <=> 3-Oxohexadecanoyl-[acp] + CO2 + Acyl-carrier protein (R04968, EC 2.3.1.179, 2.3.1.41). Catalysed by 3-oxoacyl-[acyl-carrier-protein] synthase I: GXP72_21415; 3-oxoacyl-[acyl-carrier-protein] synthase II: GXP72_21430.
26. 3-Oxohexadecanoyl-[acp] <=> (3R)-3-Hydroxypalmitoyl-[acyl-carrier protein]. (3R)-3-Hydroxypalmitoyl-[acyl-carrier protein] + NADP+ <=> 3-Oxohexadecanoyl-[acp] + NADPH + H+ (R04543, EC 1.1.1.100). Catalysed by 3-oxoacyl-[acyl-carrier protein] reductase: fabG.
27. (3R)-3-Hydroxypalmitoyl-[acyl-carrier protein] <=> trans-Hexadec-2-enoyl-[acp]. (3R)-3-Hydroxypalmitoyl-[acyl-carrier protein] <=> trans-Hexadec-2-enoyl-[acp] + H2O (R04544, EC 4.2.1.59). Catalysed by 3-hydroxyacyl-[acyl-carrier protein] dehydratase / trans-2-decenoyl-[acyl-carrier protein] isomerase: fabA; 3-hydroxyacyl-[acyl-carrier-protein] dehydratase: fabZ.
28. trans-Hexadec-2-enoyl-[acp] <=> Hexadecanoyl-[acp]. Hexadecanoyl-[acp] + NAD+ <=> trans-Hexadec-2-enoyl-[acp] + NADH + H+ (R04969, EC 1.3.1.9). Catalysed by enoyl-[acyl-carrier protein] reductase I: fabI. Alternatively: Hexadecanoyl-[acp] + NADP+ <=> trans-Hexadec-2-enoyl-[acp] + NADPH + H+ (R04970, EC 1.3.1.10). Catalysed by enoyl-[acyl-carrier protein] reductase I: fabI.

## Fatty acid biosynthesis, initiation (module M00082, partly present)
1. Acetyl-CoA <=> Malonyl-CoA. ATP + Acetyl-CoA + HCO3- <=> ADP + Orthophosphate + Malonyl-CoA (R00742, EC 6.4.1.2). Catalysed by acetyl-CoA carboxylase, biotin carboxylase subunit: accC (GXP72_20570); acetyl-CoA carboxylase carboxyl transferase subunit beta: accD (GXP72_16140); acetyl-CoA carboxylase biotin carboxyl carrier protein: accB (GXP72_20565).
2. Malonyl-CoA => Malonyl-[acyl-carrier protein]. Malonyl-CoA + Acyl-carrier protein <=> CoA + Malonyl-[acyl-carrier protein] (R01626, EC 2.3.1.39). Catalysed by [acyl-carrier-protein] S-malonyltransferase: fabD (GXP72_08720).
3. From the substrate of step 1: Acetyl-CoA => Acetyl-[acyl-carrier protein]. Reaction R01624.
4. Acetyl-[acyl-carrier protein] + Malonyl-[acyl-carrier protein] => Acetoacetyl-[acp]. Reaction R04355 (GXP72_21415, GXP72_21430), as in step 1 of module M00083.
  Alternative to steps 3-4: Acetyl-CoA + Malonyl-[acyl-carrier protein] => Acetoacetyl-[acp]. Acetyl-CoA + Malonyl-[acyl-carrier protein] <=> Acetoacetyl-[acp] + CoA + CO2 (R10707, EC 2.3.1.180). Catalysed by acetoacetyl-[acyl-carrier protein] synthase: GXP72_02305.

## Further reactions
  Hexadecanoic acid => Palmitoyl-CoA. ATP + Hexadecanoic acid + CoA <=> AMP + Palmitoyl-CoA + Diphosphate (R01280, EC 6.2.1.3). Catalysed by long-chain-fatty-acid---CoA ligase: fadD (GXP72_13935).
  Acyl-[acyl-carrier protein] + Malonyl-[acyl-carrier protein] => 3-Oxoacyl-[acyl-carrier protein]. Acyl-[acyl-carrier protein] + Malonyl-[acyl-carrier protein] <=> 3-Oxoacyl-[acyl-carrier protein] + CO2 + Acyl-carrier protein (R02768, EC 2.3.1.179, 2.3.1.41). Catalysed by 3-oxoacyl-[acyl-carrier-protein] synthase I: GXP72_21415; 3-oxoacyl-[acyl-carrier-protein] synthase II: GXP72_21430.
  3-Oxoacyl-[acyl-carrier protein] <=> (3R)-3-Hydroxyacyl-[acyl-carrier protein]. (3R)-3-Hydroxyacyl-[acyl-carrier protein] + NADP+ <=> 3-Oxoacyl-[acyl-carrier protein] + NADPH + H+ (R02767, EC 1.1.1.100). Catalysed by 3-oxoacyl-[acyl-carrier protein] reductase: fabG.
  (3R)-3-Hydroxyacyl-[acyl-carrier protein] <=> trans-2,3-Dehydroacyl-[acyl-carrier protein]. (3R)-3-Hydroxyacyl-[acyl-carrier protein] <=> trans-2,3-Dehydroacyl-[acyl-carrier protein] + H2O (R10208, EC 4.2.1.59). Catalysed by 3-hydroxyacyl-[acyl-carrier protein] dehydratase / trans-2-decenoyl-[acyl-carrier protein] isomerase: fabA; 3-hydroxyacyl-[acyl-carrier-protein] dehydratase: fabZ.
  trans-2,3-Dehydroacyl-[acyl-carrier protein] <=> Acyl-[acyl-carrier protein]. Acyl-[acyl-carrier protein] + NAD+ <=> trans-2,3-Dehydroacyl-[acyl-carrier protein] + NADH + H+ (R01403, EC 1.3.1.9). Catalysed by enoyl-[acyl-carrier protein] reductase I: fabI.
  trans-2,3-Dehydroacyl-[acyl-carrier protein] <=> Acyl-[acyl-carrier protein]. Acyl-[acyl-carrier protein] + NADP+ <=> trans-2,3-Dehydroacyl-[acyl-carrier protein] + NADPH + H+ (R01404, EC 1.3.1.10). Catalysed by enoyl-[acyl-carrier protein] reductase I: fabI.
  Hexadecanoyl-[acp] + Malonyl-[acyl-carrier protein] => 3-Oxostearoyl-[acp]. Hexadecanoyl-[acp] + Malonyl-[acyl-carrier protein] <=> 3-Oxostearoyl-[acp] + Acyl-carrier protein + CO2 (R07762, EC 2.3.1.179, 2.3.1.41). Catalysed by 3-oxoacyl-[acyl-carrier-protein] synthase I: GXP72_21415; 3-oxoacyl-[acyl-carrier-protein] synthase II: GXP72_21430.
  3-Oxostearoyl-[acp] <=> (3R)-3-Hydroxyoctadecanoyl-[acyl-carrier protein]. 3-Oxostearoyl-[acp] + NADPH + H+ <=> (3R)-3-Hydroxyoctadecanoyl-[acyl-carrier protein] + NADP+ (R07763, EC 1.1.1.100). Catalysed by 3-oxoacyl-[acyl-carrier protein] reductase: fabG.
  (3R)-3-Hydroxyoctadecanoyl-[acyl-carrier protein] <=> (2E)-Octadecenoyl-[acp]. (3R)-3-Hydroxyoctadecanoyl-[acyl-carrier protein] <=> (2E)-Octadecenoyl-[acp] + H2O (R07764, EC 2.3.1.-, 4.2.1.-). Catalysed by 3-hydroxyacyl-[acyl-carrier-protein] dehydratase: fabZ.
  (2E)-Octadecenoyl-[acp] <=> Octadecanoyl-[acyl-carrier protein]. (2E)-Octadecenoyl-[acp] + NADH + H+ <=> Octadecanoyl-[acyl-carrier protein] + NAD+ (R07765, EC 1.3.1.9). Catalysed by enoyl-[acyl-carrier protein] reductase I: fabI.
  trans-Dec-2-enoyl-[acp] <=> cis-Dec-3-enoyl-[acp] (R07639, EC 5.3.3.14). Catalysed by 3-hydroxyacyl-[acyl-carrier protein] dehydratase / trans-2-decenoyl-[acyl-carrier protein] isomerase: fabA.
  Long-chain fatty acid => Long-chain acyl-CoA. ATP + Long-chain fatty acid + CoA <=> AMP + Diphosphate + Long-chain acyl-CoA (R00390, EC 6.2.1.3). Catalysed by long-chain-fatty-acid---CoA ligase: fadD.

## Modules complete in this genome
  beta-Oxidation, acyl-CoA synthesis (M00086)
  Fatty acid biosynthesis, elongation (M00083)
